SRR9220028.asm1 (Gibbons-Lab/2021_microbiome_course_data): Xylan Metabolism
Organism: an organism or community that the file does not name
4 reactions and 1 gene.
The model file names no subsystems; reactions are grouped by the subsystem or pathway that their identifiers have in BiGG, VMH, KEGG or MetaCyc, so a group may be only a fragment of its pathway.

reaction | equation | compartment | EC | gene rule | PMID
GLCURS1: Alpha-glucuronidase, de-branching xylan | H2O + Xylan (4 backbone units, 1 glcur side chain) <=> D-Glucuronate + Xylotetraose | cytosol | - | - | -
XYLOS1: Exo-xylosidase | 3 H2O + Xylotetraose <=> 4 D-Xylose | cytosol | - | k141_44_152 | -
XYLOS2: Exo-xylosidase | 2 H2O + Xylotriose <=> 3 D-Xylose | cytosol | - | k141_44_152 | -
XYLOS3: Exo-xylosidase | H2O + Xylobiose <=> 2 D-Xylose | cytosol | - | k141_44_152 | -